Organism: Homo sapiens
Category: Metabolite Pathway / Metabolic

## Summary
A triglyceride (TG, triacylglycerol, TAG, or triacylglyceride) is an ester derived from glycerol and three fatty acids. Triglycerides are the main constituents of body fat in humans and other animals, as well as vegetable fat. They are also present in the blood to enable the bidirectional transference of adipose fat and blood glucose from the liver, and are a major component of human skin oils. (Wikipedia) De novo biosynthesis of triglycerides is also known as the phosphatidic acid pathway, and it is mainly associated with the liver and adipose tissue. All membrane-localized enzymes are coloured dark green in the image. First, dihydroxyacetone phosphate (or glycerone phosphate) from glycolysis is used by the cytosolic enzyme glycerol-3-phosphate dehydrogenase [NAD(+)] to synthesize sn-glycerol 3-phosphate. Second, the mitochondrial outer membrane enzyme glycerol-3-phosphate acyltransferase esterifies an acyl-group to the sn-1 position of sn-glycerol 3-phosphate to form 1-acyl-sn-glycerol 3-phosphate (lysophosphatidic acid or LPA). The next three steps are localized to the endoplasmic reticulum membrane. The enzyme 1-acyl-sn-glycerol-3-phosphate acyltransferase converts LPA into phosphatidic acid (1,2-diacyl-sn-glycerol 3-phosphate) by esterifying an acyl-group to the sn-2 position of the glycerol backbone. Next, magnesium-dependent phosphatidate phosphatase catalyzes the conversion of phosphatidic acid into diacylglycerol. Last, the enzyme diacylglycerol O-acyltransferase synthesizes triacylglycerol from diacylglycerol and a fatty acyl-CoA.

## Steps
1. NADH + Dihydroxyacetone phosphate + Hydrogen Ion => NAD + Glycerol 3-phosphate; enzyme: Glycerol-3-phosphate dehydrogenase [NAD(+)], cytoplasmic (GPD1)
2. Osbondoyl-CoA + Glycerol 3-phosphate => Coenzyme A + LPA(22:5(4Z,7Z,10Z,13Z,16Z)/0:0); enzyme: Glycerol-3-phosphate acyltransferase 1, mitochondrial (GPAM)
3. LPA(22:5(4Z,7Z,10Z,13Z,16Z)/0:0) + cis-Vaccenoyl-CoA => Coenzyme A + PA(22:5(4Z,7Z,10Z,13Z,16Z)/18:1(11Z)); enzyme: 1-acyl-sn-glycerol-3-phosphate acyltransferase alpha (AGPAT1)
4. Water + PA(22:5(4Z,7Z,10Z,13Z,16Z)/18:1(11Z)) => DG(22:5(4Z,7Z,10Z,13Z,16Z)/18:1(11Z)/0:0) + Phosphate; enzyme: Phosphatidate phosphatase LPIN1 (LPIN1)
5. DG(22:5(4Z,7Z,10Z,13Z,16Z)/18:1(11Z)/0:0) + Docosahexaenoyl-CoA => Coenzyme A + TG(22:5(4Z,7Z,10Z,13Z,16Z)/18:1(11Z)/22:6(4Z,7Z,10Z,13Z,16Z,19Z)); enzyme: Diacylglycerol O-acyltransferase 1 (DGAT1)

## Linked pathways
Glycolysis via Dihydroxyacetone phosphate

## Proteins
Glycerol-3-phosphate acyltransferase 1, mitochondrial (GPAM, Q9HCL2); Glycerol-3-phosphate dehydrogenase [NAD(+)], cytoplasmic (GPD1, P21695); 1-acyl-sn-glycerol-3-phosphate acyltransferase alpha (AGPAT1, Q99943); Diacylglycerol O-acyltransferase 1 (DGAT1, O75907); Phosphatidate phosphatase LPIN1 (LPIN1, Q14693)

## Metabolites
Coenzyme A; DG(22:5(4Z,7Z,10Z,13Z,16Z)/18:1(11Z)/0:0); Dihydroxyacetone phosphate; Docosahexaenoyl-CoA; Glycerol 3-phosphate; Hydrogen Ion; LPA(22:5(4Z,7Z,10Z,13Z,16Z)/0:0); NAD; NADH; Osbondoyl-CoA; PA(22:5(4Z,7Z,10Z,13Z,16Z)/18:1(11Z)); Phosphate; TG(22:5(4Z,7Z,10Z,13Z,16Z)/18:1(11Z)/22:6(4Z,7Z,10Z,13Z,16Z,19Z)); Water; cis-Vaccenoyl-CoA

## References
PMID 18238778, PMID 21873652, PMID 16214399, PMID 8944226, PMID 24549054, PMID 7772607, PMID 14702039, PMID 17974005

Pathway: De Novo Triacylglycerol Biosynthesis TG(22:5(4Z,7Z,10Z,13Z,16Z)/18:1(11Z)/22:6(4Z,7Z,10Z,13Z,16Z,19Z)) (SMP0025505, PW026380)